Purine catabolism in Helicobacter pullorum MIT 98-5489
Subsystem of AGORA 1.03 Helicobacter pullorum MIT 98-5489, a genome-scale metabolic model of Helicobacter pullorum MIT 98-5489. It holds 5 reactions and 1 gene.

reaction | equation | compartment | EC | gene rule | PMID
5AIZCDC: 5aizc decarboxylase | 5-amino-1-(5-phospho-D-ribosyl)imidazole-4-carboxylate + H+ => 5-amino-1-(5-phospho-D-ribosyl)imidazole + CO2 | cytosol | - | 537972.5.peg.1450 | -
ALLTNRS: R06605 (unclear reaction, KEGG) | 5-Hydroxy-2-oxo-4-ureido-2,5-dihydro-1H-imidazole-5-carboxylate + H+ => (R)-Allantoin + CO2 | cytosol | - | - | -
ALLTNS: 2-oxo-4-hydroxy-4-carboxy-5-ureidoimidazoline decarboxylase | 5-Hydroxy-2-oxo-4-ureido-2,5-dihydro-1H-imidazole-5-carboxylate + H+ => Allantoin + CO2 | cytosol | - | - | -
RE3352C | 5-Hydroxyisourate + H2O <=> Allantoin + CO2 | cytosol | - | - | -
NTD11: 5-Nucleotidase (IMP) | H2O + IMP => Inosine + phosphate | cytosol | 3.1.3.5, 3.1.3.99 | - | -